# Cardiolipin Biosynthesis CL(12:0/14:0/18:1(11Z)/28:0) (SMP0005486, PW006284)

Organism: Saccharomyces cerevisiae
Category: Metabolic

## Description
The biosynthesis of cardiolipin (CL) begins in the endoplasmic reticulum. Glycerone phosphate interacts with an NADPH resulting in the release of NADP and glycerol 3-phosphate. Glycerol 3-phosphate reacts with glycerol-3-phosphate O-acyltransferase resulting in the release of 1-acyl-sn-glycerol 3-phosphate (lysophosphatidic acid or LysoPA). The resulting compound reacts with an acyl-CoA via lysophosphatidate acyltransferase, resulting in the release of a phosphatidic acid (PA or 1,2-diacyl-sn-glycerol 3-phosphate). Phosphatidic acid is transported to the mitochondrial outer membrane. Once in, it gets transported into the mitochondrial inner membrane. The phosphatidic acid reacts with cytidine triphosphate through a phosphatidate cytidyltransferase resulting in the release of a CDP-diacylglycerol (CDP-DG). The resulting compound reacts with a glycerol 3-phosphate through a CDP-diacylglycerol-glycerol-3-phosphate 3-phosphatidyltransferase resulting in the release of cytidine monophosphate and phosphatidylglycerophosphate (PGP). PGP reacts with phosphatidylglycerophosphatase GEP4 resulting in the release of phosphatidylglycerol (PG). PG reacts with a CDP-DG through a cardiolipin synthase resulting in the release of CL and cytidine monophosphate. Cardiolipin remodelling begins with the removal of an acyl chain to form 1-monolysocardiolipin (1-MLCL) via the lipase Cld1p. This is followed by the enzyme Taz1p transferring an acyl chain from a phospholipid (e.g. phosphatidylcholine) to reform cardiolipin.

## Reactions and transport
1. Hydrogen Ion + Glycerone phosphate + NADPH => NADP + Glycerol 3-phosphate
2. (2E)-Hexadecenoyl-CoA + Glycerol 3-phosphate => Coenzyme A + 1-palmitoylglycerol 3-phosphate; catalyst: Glycerol-3-phosphate O-acyltransferase (GPT2, SCT1)
3. Palmityl-CoA + 1-palmitoylglycerol 3-phosphate => Coenzyme A + PA(12:0/14:0); catalyst: oleoyl-CoA: lysophosphatidate acyltransferase (LOA1, ALE1, TGL4, SLC1, TGL5)
4. Transport: PA(12:0/14:0) [Mitochondrial Outer Membrane] => PA(12:0/14:0) [Inner Membrane]; transporter: Ups1/Mdm35p heterodimer (UPS1, MDM35)
5. Transport: PA(12:0/14:0) [Endoplasmic Reticulum] => PA(12:0/14:0) [Mitochondrial Outer Membrane]; transporter: ERMES COMPLEX (MMM1, MDM12, MDM10, MDM34)
6. Cytidine triphosphate + Hydrogen Ion + PA(12:0/14:0) => CDP-DG(12:0/14:0) + Pyrophosphate; catalyst: Phosphatidate cytidylyltransferase (CDS1, TAM41); EC 2.7.7.41
7. CDP-DG(12:0/14:0) + Glycerol 3-phosphate => Cytidine monophosphate + PGP(16:0/16:0) + Hydrogen Ion; catalyst: CDP-diacylglycerol--glycerol-3-phosphate 3-phosphatidyltransferase (PGS1); EC 2.7.8.5
8. Water + PGP(16:0/16:0) => PG(16:0/16:0) + Phosphate; catalyst: Phosphatidylglycerophosphatase GEP4, mitochondrial (GEP4); EC 3.1.3.27
9. PG(16:0/16:0) + CDP-DG(18:1(11Z)/28:0) => Cytidine monophosphate + Hydrogen Ion + CL(12:0/14:0/18:1(11Z)/28:0); catalyst: Cardiolipin synthase (CMP-forming) (CRD1); EC 2.7.8.41
10. CL(12:0/14:0/18:1(11Z)/28:0) => CL(12:0/14:0/18:1(11Z)/28:0) (the change is not specified)
11. CL(12:0/14:0/18:1(11Z)/28:0) => 1-MLCL(0:0/16:0/16:0/16:0); catalyst: lipase Cldp1 (CENPK1137D_3078)
12. 1-MLCL(0:0/16:0/16:0/16:0) => 2-MLCL(16:0/16:0/16:0/0:0)
13. 2-MLCL(16:0/16:0/16:0/0:0) => 2-MLCL(16:0/16:0/16:0/0:0) (the change is not specified)
14. 2-MLCL(16:0/16:0/16:0/0:0) => CL(12:0/14:0/18:1(11Z)/28:0); catalyst: transacylase Taz1p (CENPK1137D_1833)

## Proteins
Glycerol-3-phosphate O-acyltransferase 2 (GPT2, P36148); Glycerol-3-phosphate O-acyltransferase 1 (SCT1, P32784); acyl-CoA:lyso-phospholipid acyltransferase (ALE1, Q08548); Probable 1-acyl-sn-glycerol-3-phosphate acyltransferase (SLC1, P33333); Lipase 4 (TGL4, P36165); Lysophosphatidic acid:oleoyl-CoA acyltransferase 1 (LOA1, Q06508); Lipase 5 (TGL5, Q12043); CDP-diacylglycerol--glycerol-3-phosphate 3-phosphatidyltransferase (PGS1, P25578); Phosphatidate cytidylyltransferase, mitochondrial (TAM41, P53230); Phosphatidylglycerophosphatase GEP4, mitochondrial (GEP4, P38812); Protein UPS1, mitochondrial (UPS1, Q05776); Mitochondrial distribution and morphology protein 34 (MDM34, P53083); Phosphatidate cytidylyltransferase (CDS1, P38221); Mitochondrial distribution and morphology protein 35 (MDM35, O60200); Maintenance of mitochondrial morphology protein 1 (MMM1, P41800); Mitochondrial distribution and morphology protein 10 (MDM10, P18409); Mitochondrial distribution and morphology protein 12 (MDM12, Q92328); Cardiolipin synthase (CMP-forming) (CRD1, Q07560); lipase Cldp1 (CENPK1137D_3078, N1P9W4); transacylase Taz1p (CENPK1137D_1833, N1NWI7)

## Metabolites
(2E)-Hexadecenoyl-CoA; 1-MLCL(0:0/16:0/16:0/16:0); 1-palmitoylglycerol 3-phosphate; 2-MLCL(16:0/16:0/16:0/0:0); CDP-DG(12:0/14:0); CDP-DG(18:1(11Z)/28:0); CL(12:0/14:0/18:1(11Z)/28:0); Coenzyme A; Cytidine monophosphate; Cytidine triphosphate; Glycerol 3-phosphate; Glycerone phosphate; Hydrogen Ion; NADP; NADPH; PA(12:0/14:0); PG(16:0/16:0); PGP(16:0/16:0); Palmityl-CoA; Phosphate; Pyrophosphate; Water